One subsystem of Pichia pastoris (Schwebus/DTU_Biobuilders_2021), a genome-scale metabolic model of Komagataella pastoris: 10 reactions and 9 genes.

- NADP+_C21H29N7O17P3 + 5-Amino-6-(5'-phosphoribitylamino)uracil_C9H17N4O9P → H+_H + NADPH_C21H30N7O17P3 + 5-Amino-6-(5'-phosphoribosylamino)uracil_C9H15N4O9P in the cytosol. 5-amino-6-(5-phosphoribitylamino)uracil:NADP+ 1'-oxidoreductase, encoded by PAS_chr3_0156.
- D-Ribulose 5-phosphate_C5H11O8P → Formate_CH2O2 + 3,4-Dihydroxy-2-butanone 4-phosphate_C4H9O6P in the cytosol. D-ribulose 5-phosphate formate-lyase (L-3,4-dihydroxybutan-2-one, encoded by PAS_chr3_0167.
- 5-Amino-6-(1-D-ribitylamino)uracil_C9H16N4O6 + 3,4-Dihydroxy-2-butanone 4-phosphate_C4H9O6P → 2 H2O_H2O + Orthophosphate_H3PO4 + 6,7-Dimethyl-8-(1-D-ribityl)lumazine_C13H18N4O6 in the cytosol. 6,7-dimethyl-8-(1-D-ribityl)lumazine:6,7-dimethyl-8-(1-D-ribityl)lumazine 2,3-butanediyltransferase, encoded by PAS_chr4_0081 or PAS_chr3_1037.
- 2 6,7-Dimethyl-8-(1-D-ribityl)lumazine_C13H18N4O6 → 5-Amino-6-(1-D-ribitylamino)uracil_C9H16N4O6 + Riboflavin_C17H20N4O6 in the cytosol. 6,7-Dimethyl-8-(1-D-ribityl)lumazine:6,7-dimethyl-8-(1-D-ribityl)lumazine 2,3-butanediyltransferase, encoded by PAS_chr4_0081.
- ATP_C10H16N5O13P3 + Riboflavin_C17H20N4O6 → ADP_C10H15N5O10P2 + FMN_C17H21N4O9P in the cytosol. ATP:riboflavin 5'-phosphotransferase, encoded by PAS_chr4_0996.
- ATP_C10H16N5O13P3 + FMN_C17H21N4O9P → Diphosphate_P2H4O7 + FAD_C27H33N9O15P2 in the cytosol. ATP:FMN adenylyltransferase, encoded by PAS_chr1-3_0240.
- H2O_H2O + FAD_C27H33N9O15P2 → AMP_C10H14N5O7P + FMN_C17H21N4O9P in the cytosol. FAD nucleotidohydrolase, no gene assigned.
- H2O_H2O + 5-Amino-6-(5'-phosphoribitylamino)uracil_C9H17N4O9P → Orthophosphate_H3PO4 + 5-Amino-6-(1-D-ribitylamino)uracil_C9H16N4O6 in the cytosol. Hydrolases, encoded by PAS_chr4_0137.
- 3 H2O_H2O + GTP_C10H16N5O14P3 → Diphosphate_P2H4O7 + Formate_CH2O2 + 2,5-Diamino-6-(5'-phosphoribosylamino)-4-pyrimidineone_C9H16N5O8P in the cytosol. GTP 7,8-8,9-dihydrolase (diphosphate-forming), encoded by PAS_chr2-1_0736.
- H2O_H2O + 2,5-Diamino-6-(5'-phosphoribosylamino)-4-pyrimidineone_C9H16N5O8P → NH3_NH3 + 5-Amino-6-(5'-phosphoribosylamino)uracil_C9H15N4O9P in the cytosol. 2,5-Diamino-6-hydroxy-4-(5-phosphoribosylamino)-pyrimidine, encoded by PAS_chr1-3_0239.

Genes: PAS_chr3_0156, PAS_chr4_0081, PAS_chr3_1037, PAS_chr4_0996, PAS_chr1-3_0240, PAS_chr4_0137, PAS_chr2-1_0736, PAS_chr1-3_0239, PAS_chr3_0167

Subsystem: Riboflavin metabolism